AGORA2 Escherichia coli KTE39: Sphingolipid metabolism
Organism: Escherichia coli KTE39
13 reactions and 8 genes.

1. N-Acetyl-D-galactosaminyl-(N-acetylneuraminyl)-D-galactosyl-D-glucosylceramide Hydrolase (AGAGGCERH)
   N-Acetyl-D-galactosaminyl-1,4-beta-N-acetylneuraminyl-2,3-alpha-D- galactosyl-1,4-beta-D-glucosylceramide + Water ⇌ N-acetylneuraminate + GA2  (cytosol)
   Genes: WP_000871498.1

2. (N-Acetylneuraminyl)-D-galactosyl-D-glucosylceramide hydrolase (DGALGCH)
   beta-D-Galactosyl-1,4-beta-D-glucosylceramide + N-acetylneuraminate ⇌ alpha-N-acetylneuraminosyl-(2->3)-beta-D-galactosyl-(1->4)-beta-D-glucosylceramide(1-) + Water  (cytosol)
   Genes: WP_000871498.1

3. beta-D-Galactosyl-1,4-beta-D-glucosylceramide galactohydrolase (BGBGCGH)
   beta-D-Galactosyl-1,4-beta-D-glucosylceramide + Water ⇌ D-Galactose + D-glucosyl-N-acylsphingosine  (cytosol)
   Genes: WP_000177874.1 or WG9_RS19585

4. beta-D-Galactosyl-1,4-beta-D-glucosylceramide galactohydrolase (BGSLGCGH)
   beta-D-Galactosyl-1,4-beta-D-glucosylceramide + Water ⇌ beta D-Galactose + D-glucosyl-N-acylsphingosine  (cytosol)
   Genes: WP_000177874.1 or WG9_RS19585

5. Phosphatidate Phosphatase (HMR_0767), EC 3.1.3.4
   ceramide 1-phosphate(2-) + Water → N-acylsphingosine + hydrogenphosphate  (cytosol)
   Genes: WP_001298457.1

6. Sphingomyelin Synthase (Homo Sapiens) (SMS)
   N-acylsphingosine + Phosphatidylcholine → diglyceride + sphingomyelin betaine  (cytosol)
   Genes: WP_000461633.1

7. Sphingomyelin Phosphodiesterase (HMR_0795), EC 3.1.4.12
   Water + sphingomyelin betaine → choline phosphate(1-) + N-acylsphingosine + proton  (cytosol)
   Genes: WG9_RS23130

8. S-Adenosyl-L-Methionine:Phosphodimethylethanolamine N-Methyltransferase (r0789), EC 2.1.1.103
   Phosphodimethylethanolamine + S-Adenosyl-L-methionine ⇌ S-Adenosyl-L-homocysteine + choline phosphate(1-)  (cytosol)
   Genes: WP_000139092.1

9. S-Adenosyl-L-Methionine:Methylethanolamine Phosphate N-Methyltransferase (r0788), EC 2.1.1.103
   N-methylethanolaminium phosphate(1-) + S-Adenosyl-L-methionine ⇌ Phosphodimethylethanolamine + S-Adenosyl-L-homocysteine + 2 proton  (cytosol)
   Genes: WP_000139092.1

10. Phosphatidate Phosphatase (HMR_0775), EC 3.1.3.4
   Water + sphingosine 1-phosphate(1-) → hydrogenphosphate + sphingosine(1+)  (cytosol)
   Genes: WP_001298457.1

11. Sialidase, Cytosol (Neu2) (NEU21)
   N-acetylneuraminosyl-D-galactosyl-N-acetyl-D-galactosaminyl-(N-acetylneuraminosyl)-D-galactosyl-D-glucosylceramide dianion + Water → N-acetylneuraminate + ganglioside GM1  (cytosol)
   Genes: WP_000871498.1

12. Serine C-Palmitoyltransferase (SERPT), EC 2.3.1.50
   proton + Palmitoyl-CoA (n-C16:0CoA) + L-serine → (2S)-1-hydroxy-3-oxooctadecan-2-aminium + Carbon dioxide + Coenzyme A  (cytosol)
   Genes: WP_000184858.1

13. 3-Sn-Phosphatidate Phosphohydrolase Sphingolipid Metabolism (r0787), EC 3.1.3.4
   Water + (2S,3R)-2-azaniumyl-3-hydroxyoctadecyl phosphate → hydrogenphosphate + sphinganine(1+)  (cytosol)
   Genes: WP_001298457.1

Genes: WP_000871498.1, WP_000177874.1, WG9_RS19585, WP_001298457.1, WG9_RS23130, WP_000184858.1, WP_000461633.1, WP_000139092.1